NT5007 (franciscozorrilla/melanie_screen_GEMs): Mannan Metabolism
Organism: an organism or community that the file does not name
5 reactions.
The model file names no subsystems; reactions are grouped by the subsystem or pathway that their identifiers have in BiGG, VMH, KEGG or MetaCyc, so a group may be only a fragment of its pathway.

1. Hydrolysis of galactomannan
   3 H2O + Galactomannan(n=4 repeat units mannose, alpha-1,4 man) → D-Galactose + 3 D-Mannose  (cytosol)

2. Hydrolysis of galactomannan
   5 H2O + Galactomannan(n=6 repeat units mannose, alpha-1,4 man) → 2 D-Galactose + 4 D-Mannose  (cytosol)

3. Hydrolysis of glucomannan
   3 H2O + Glucomannan (n=4 repeat units, glc beta-1,4 man) → D-Glucose + 3 D-Mannose  (cytosol)

4. Hydrolysis of glucomannan
   5 H2O + Glucomannan (n=6 repeat units, glc beta-1,4 man) → 2 D-Glucose + 4 D-Mannose  (cytosol)

5. Mannase
   H2O + Mannobiose (beta-1,4) → 2 D-Mannose  (cytosol)